iPae_1146 (maxm4/paSAmcs): Peptidoglycan biosynthesis
Organism: Pseudomonas aeruginosa PAO1
8 reactions and 6 genes.

1. undecaprenol kinase (UDCPK)
   ATP + Undecaprenol ⇌ ADP + Undecaprenylphosphate  (cytoplasm)
   Genes: bacA [PA1959]

2. phospho-N-acetylmuramoyl-pentapeptide-transferase (meso-2,6-diaminopimelate) (PAPPT3), EC 2.7.8.13
   Undecaprenylphosphate + UDP-N-acetylmuramoyl-L-alanyl-D-glutamyl-6-carboxy-L-lysyl-D-alanyl- D-alanine ⇌ UMP + Undecaprenyl-diphospho-N-acetylmuramoyl-L-alanyl-D-glutamyl-meso-2-6-diaminopimeloyl-D-alanyl-D-alanine  (cytoplasm)
   Genes: mraY [PA4415]

3. UDP-N-acetylglucosamine-N-acetylmuramyl-(pentapeptide)pyrophosphoryl-undecaprenol N-acetylglucosamine transferase (UAGPT3), EC 2.4.1.227
   UDP-N-acetylglucosamine + Undecaprenyl-diphospho-N-acetylmuramoyl-L-alanyl-D-glutamyl-meso-2-6-diaminopimeloyl-D-alanyl-D-alanine ⇌ UDP + Undecaprenyl-diphospho-N-acetylmuramoyl--N-acetylglucosamine-L-ala-D-glu-meso-2-6-diaminopimeloyl-D-ala-D-ala  (cytoplasm)
   Genes: murG [PA4412]

4. Peptidoglycan subunit synthesis (WPGS)
   Undecaprenyl-diphospho-N-acetylmuramoyl--N-acetylglucosamine-L-ala-D-glu-meso-2-6-diaminopimeloyl-D-ala-D-ala ⇌ Bactoprenyl diphosphate + Peptidoglycan polymer (n subunits)  (cytoplasm)
   Genes: pbpA [PA4003]

5. undecaprenyl-diphosphatase (UDCPDP), EC 3.6.1.27
   H2O + Bactoprenyl diphosphate → H+ + Phosphate + Undecaprenylphosphate  (cytoplasm)
   Genes: bacA [PA1959]

6. Peptidoglycan subunit synthesis (PPTGS)
   Undecaprenyl-diphospho-N-acetylmuramoyl--N-acetylglucosamine-L-ala-D-glu-meso-2-6-diaminopimeloyl-D-ala-D-ala → Bactoprenyl diphosphate + PeptidoglycansubunitofEscherichiacoli  (cytoplasm)

7. UDP-N-acetylmuramoyl-L-alanyl-D-glutamate synthetase (UAMAGS), EC 6.3.2.9
   ATP + D-Glutamate + UDP-N-acetylmuramoyl-L-alanine → H+ + Phosphate + ADP + UDP-N-acetylmuramoyl-L-alanyl-D-glutamate  (cytoplasm)
   Genes: murD [PA4414]

8. UDP-N-acetylmuramoyl-L-alanyl-D-glutamyl-meso-2,6-diaminopimelate synthetase (UAAGDS), EC 6.3.2.13
   ATP + UDP-N-acetylmuramoyl-L-alanyl-D-glutamate + meso-2,6-Diaminopimelate → H+ + Phosphate + ADP + UDP-N-acetylmuramoyl-L-alanyl-D-gamma-glutamyl-meso-2-6-diaminopimelate  (cytoplasm)
   Genes: murE [PA4417]